One subsystem of SRR9275519.asm1 (Gibbons-Lab/2021_microbiome_course_data), a genome-scale metabolic model of an organism or community that the file does not name: 99 reactions and 69 genes.
The model file names no subsystems; reactions are grouped by the subsystem or pathway that their identifiers have in BiGG, VMH, KEGG or MetaCyc, so a group may be only a fragment of its pathway.

reaction | equation | compartment | EC | gene rule | PMID
4-amino-4-deoxychorismate synthase | Chorismate + L-Glutamine -> 4-amino-4-deoxychorismate + L-Glutamate | cytosol | 2.6.1.85 | k141_25_139 or k141_46_23 or (k141_25_139 and k141_46_23) | -
4-aminobenzoate synthase | 4-amino-4-deoxychorismate -> 4-Aminobenzoate + H+ + Pyruvate | cytosol | 4.1.3.38 | k141_25_101 or k141_25_139 or k141_46_112 | -
Dihydropteroate synthase | 4-Aminobenzoate + 6-hydroxymethyl-dihydropterin pyrophosphate -> Dihydropteroate + Diphosphate | cytosol | 2.5.1.15 | k141_45_129 | -
Dihydrofolate synthase | ATP + Dihydropteroate + L-Glutamate -> ADP + 7,8-Dihydrofolate + H+ + Phosphate | cytosol | 6.3.2.12, 6.3.2.17 | k141_26_120 | -
Dihydrofolate reductase | 7,8-Dihydrofolate + H+ + NADPH <-> NADP+ + 5,6,7,8-Tetrahydrofolate | cytosol | 1.5.1.3 | k141_31_131 or k141_45_129 or k141_45_141 or k141_45_142 | -
1-deoxy-D-xylulose 5-phosphate synthase | Glyceraldehyde 3-phosphate + H+ + Pyruvate -> CO2 + 1-deoxy-D-xylulose 5-phosphate | cytosol | 2.2.1.7 | k141_45_17 | -
1-deoxy-D-xylulose reductoisomerase | 1-deoxy-D-xylulose 5-phosphate + H+ + NADPH -> 2-C-methyl-D-erythritol 4-phosphate + NADP+ | cytosol | 1.1.1.267 | k141_26_16 | -
2-C-methyl-D-erythritol 4-phosphate cytidylyltransferase | 2-C-methyl-D-erythritol 4-phosphate + CTP + H+ -> 4-(cytidine 5'-diphospho)-2-C-methyl-D-erythritol + Diphosphate | cytosol | 2.7.7.60 | k141_45_260 | -
4-(cytidine 5'-diphospho)-2-C-methyl-D-erythritol kinase | 4-(cytidine 5'-diphospho)-2-C-methyl-D-erythritol + ATP -> 2-phospho-4-(cytidine 5'-diphospho)-2-C-methyl-D-erythritol + ADP + H+ | cytosol | 2.7.1.148 | k141_25_179 | -
2-C-methyl-D-erythritol 2,4-cyclodiphosphate synthase | 2-phospho-4-(cytidine 5'-diphospho)-2-C-methyl-D-erythritol -> 2-C-methyl-D-erythritol 2,4-cyclodiphosphate + CMP | cytosol | 4.6.1.12 | k141_46_147 | -
2C-methyl-D-erythritol 2,4 cyclodiphosphate dehydratase | 2-C-methyl-D-erythritol 2,4-cyclodiphosphate + NADH -> 1-hydroxy-2-methyl-2-(E)-butenyl 4-diphosphate + H2O + NAD+ | cytosol | - | k141_26_17 | -
1-hydroxy-2-methyl-2-(E)-butenyl 4-diphosphate reductase (dmpp) | 1-hydroxy-2-methyl-2-(E)-butenyl 4-diphosphate + H+ + NADH -> Dimethylallyl diphosphate + H2O + NAD+ | cytosol | 1.17.1.2 | k141_26_127 or k141_46_142 | -
Dimethylallyltranstransferase | Dimethylallyl diphosphate + Isopentenyl diphosphate -> Geranyl diphosphate + Diphosphate | cytosol | 2.5.1.1 | k141_26_194 | -
Geranyltranstransferase | Geranyl diphosphate + Isopentenyl diphosphate -> Farnesyl diphosphate + Diphosphate | cytosol | 2.5.1.10 | k141_26_194 or k141_26_20 | -
Octaprenyl pyrophosphate synthase | Farnesyl diphosphate + 5 Isopentenyl diphosphate -> All-trans-Octaprenyl diphosphate + 5 Diphosphate | cytosol | 2.5.1.90 | k141_26_194 | -
1,4-dihydroxy-2-naphthoate octaprenyltransferase | 1,4-Dihydroxy-2-naphthoate + All-trans-Octaprenyl diphosphate -> 2-Demethylmenaquinone 8 + CO2 + H+ + Diphosphate | cytosol | - | k141_45_153 | -
S-adenosylmethione:2-demethylmenaquinone methyltransferase | 2-Demethylmenaquinone 8 + S-Adenosyl-L-methionine -> S-Adenosyl-L-homocysteine + H+ + Menaquinone 8 | cytosol | - | - | -
L-aspartate oxidase | L-Aspartate + Menaquinone 8 -> H+ + Iminoaspartate + Menaquinol 8 | cytosol | - | - | -
Quinolinate synthase | Dihydroxyacetone phosphate + Iminoaspartate -> 2 H2O + Phosphate + Quinolinate | cytosol | 2.5.1.72 | - | -
Nicotinate-nucleotide diphosphorylase (carboxylating) | 2 H+ + 5-Phospho-alpha-D-ribose 1-diphosphate + Quinolinate -> CO2 + Nicotinate D-ribonucleotide + Diphosphate | cytosol | 2.4.2.19 | - | -
1,4-dihydroxy-2-naphthoate octaprenyltransferase | 1,4-Dihydroxy-2-naphthoate + H+ + All-trans-Octaprenyl diphosphate -> 2-Demethylmenaquinol 8 + CO2 + Diphosphate | cytosol | 2.5.1.74 | k141_45_153 | -
Hydroxybenzoate octaprenyltransferase | 4-Hydroxybenzoate + All-trans-Octaprenyl diphosphate -> 3-Octaprenyl-4-hydroxybenzoate + Diphosphate | cytosol | 2.5.1.39 | - | -
Octaprenyl-hydroxybenzoate decarboxylase | 3-Octaprenyl-4-hydroxybenzoate + H+ -> 2-Octaprenylphenol + CO2 | cytosol | 4.1.1.98 | - | -
2-Octaprenylphenol hydroxylase | 2-Octaprenylphenol + 0.5 O2 -> 2-Octaprenyl-6-hydroxyphenol | cytosol | - | k141_25_28 | -
Undecaprenyl diphosphate synthase | Farnesyl diphosphate + 8 Isopentenyl diphosphate + H+ -> 8 Diphosphate + Undecaprenyl diphosphate | cytosol | 2.5.1.31 | k141_26_20 or (k141_26_194 and k141_26_20) | -
1-hydroxy-2-methyl-2-(E)-butenyl 4-diphosphate reductase (ipdp) | 1-hydroxy-2-methyl-2-(E)-butenyl 4-diphosphate + H+ + NADH -> H2O + Isopentenyl diphosphate + NAD+ | cytosol | 1.17.1.2 | k141_26_127 or k141_46_142 | -
Thiazole phosphate synthesis | ATP + L-Cysteine + 1-deoxy-D-xylulose 5-phosphate + L-Tyrosine -> 4-Hydroxy-benzyl alcohol + 4-Methyl-5-(2-phosphoethyl)-thiazole + L-Alanine + AMP + CO2 + H2O + H+ + Diphosphate | cytosol | - | k141_25_62 or k141_25_63 or k141_46_101 or (k141_25_62 and k141_46_101) or (k141_25_63 and k141_46_101) | -
Thiamine-phosphate diphosphorylase | 2-Methyl-4-amino-5-hydroxymethylpyrimidine diphosphate + 4-Methyl-5-(2-phosphoethyl)-thiazole + H+ -> Diphosphate + Thiamin monophosphate | cytosol | 2.5.1.3 | k141_26_41 | -
Thiamine-phosphate kinase | ATP + Thiamin monophosphate -> ADP + Thiamine diphosphate | cytosol | 2.7.4.16 | - | -
Thiamin pyrophosphatase | H2O + Thiamine diphosphate -> H+ + Phosphate + Thiamin monophosphate | cytosol | 3.6.1.-, 3.6.1.15 | k141_45_299 | -
Alanine transaminase | L-Alanine + Pyridoxal 5'-phosphate -> Pyridoxamine 5'-phosphate + Pyruvate | cytosol | - | k141_31_168 | -
Hypothetical enyme | H2O + Pyridoxamine 5'-phosphate -> Phosphate + Pyridoxamine | cytosol | 3.1.3.74 | - | -
Pyridoxamine kinase | ATP + Pyridoxamine -> ADP + H+ + Pyridoxamine 5'-phosphate | cytosol | 2.7.1.35 | k141_20_69 | -
Glutamyl-tRNA synthetase | ATP + L-Glutamate + TRNA (Glu) -> AMP + L-Glutamyl-tRNA(Glu) + Diphosphate | cytosol | 6.1.1.17, 6.1.1.24 | k141_45_353 | -
Glutamyl-tRNA reductase | L-Glutamyl-tRNA(Glu) + H+ + NADPH -> L-Glutamate 1-semialdehyde + NADP+ + TRNA (Glu) | cytosol | 1.2.1.70 | - | -
GSEALD | L-Glutamate 1-semialdehyde + H2O + NADP+ -> L-Glutamate + 2 H+ + NADPH | cytosol | - | - | -
Pyridoxal 5-phosphate synthase | Glyceraldehyde 3-phosphate + L-Glutamine + D-Ribulose 5-phosphate <-> L-Glutamate + 3 H2O + H+ + Phosphate + Pyridoxal 5'-phosphate | cytosol | 4.3.3.6 | k141_39_91 or (k141_39_91 and k141_39_92) | -
D-alanine transaminase | D-Alanine + Pyridoxal 5'-phosphate -> Pyridoxamine 5'-phosphate + Pyruvate | cytosol | - | k141_31_168 | -
5-amino-6-(5-phosphoribosylamino)uracil reductase | 5-Amino-6-(5'-phosphoribosylamino)uracil + H+ + NADPH -> 5-Amino-6-(5'-phosphoribitylamino)uracil + NADP+ | cytosol | 1.1.1.193 | k141_45_122 | -
Pyrimidine phosphatase | 5-Amino-6-(5'-phosphoribitylamino)uracil + H2O -> 4-(1-D-Ribitylamino)-5-aminouracil + Phosphate | cytosol | 3.1.3.-, 3.1.3.104 | k141_26_217 | -
Aspartate 1-decarboxylase | L-Aspartate + H+ -> Beta-Alanine + CO2 | cytosol | 4.1.1.11, 4.1.1.15 | k141_28_2 | -
Pantothenate synthase | Beta-Alanine + ATP + (R)-Pantoate -> AMP + H+ + (R)-Pantothenate + Diphosphate | cytosol | 6.3.2.1 | k141_24_18 | -
Pantothenate kinase | ATP + (R)-Pantothenate -> D-4'-Phosphopantothenate + ADP + H+ | cytosol | 2.7.1.33 | k141_45_49 | -
Phosphopantothenate-cysteine ligase | D-4'-Phosphopantothenate + CTP + L-Cysteine -> N-((R)-4-Phosphopantothenoyl)-L-cysteine + CMP + H+ + Diphosphate | cytosol | 6.3.2.5 | k141_45_48 | -
Phosphopantothenoylcysteine decarboxylase | N-((R)-4-Phosphopantothenoyl)-L-cysteine + H+ -> CO2 + Pantetheine 4'-phosphate | cytosol | 4.1.1.36 | k141_45_48 | -
Pantetheine-phosphate adenylyltransferase | ATP + H+ + Pantetheine 4'-phosphate -> Dephospho-CoA + Diphosphate | cytosol | 2.7.7.3 | k141_45_303 or k141_46_141 | -
Dephospho-CoA kinase | ATP + Dephospho-CoA -> ADP + CoA + H+ | cytosol | 2.7.1.24 | k141_46_141 | -
3,4-Dihydroxy-2-butanone-4-phosphate synthase | D-Ribulose 5-phosphate -> 3,4-dihydroxy-2-butanone 4-phosphate + Formate | cytosol | 4.1.99.12 | - | -
Erythrose 4-phosphate dehydrogenase | D-Erythrose 4-phosphate + H2O + NAD+ <-> 4-Phospho-D-erythronate + 2 H+ + NADH | cytosol | 1.2.1.72 | k141_26_129 | -
Erythronate 4-phosphate (4per) dehydrogenase | 4-Phospho-D-erythronate + NAD+ <-> H+ + NADH + 2-Oxo-3-hydroxy-4-phosphobutanoate | cytosol | 1.1.1.290 | k141_26_97 or k141_45_222 | -
R01195 | Reduced ferredoxin + H+ + NADP+ -> Oxidized ferredoxin + NADPH | cytosol | - | k141_25_120 | -
GDP diphosphokinase | ATP + GDP -> AMP + H+ + Guanosine 3',5'-bis(diphosphate) | cytosol | 2.7.6.5 | k141_26_177 or k141_26_205 | -
Guanosine-3',5'-bis(diphosphate) 3'-diphosphatase | H2O + Guanosine 3',5'-bis(diphosphate) -> GDP + Diphosphate | cytosol | 3.1.7.2 | k141_26_177 or k141_26_205 | -
Glutathione oxidoreductase | Oxidized glutathione + H+ + NADPH <-> 2 Reduced glutathione + NADP+ | cytosol | 1.8.1.7 | - | -
Glutathione hydralase (periplasmic) | Reduced glutathione + H2O -> Cys Gly + L-Glutamate | periplasm | 3.4.19.13 | - | -
GTP cyclohydrolase I | GTP + H2O -> 2-Amino-4-hydroxy-6-(erythro-1,2,3-trihydroxypropyl)dihydropteridine triphosphate + Formate + H+ | cytosol | 3.5.4.16 | k141_45_130 | -
Dihydroneopterin triphosphate pyrophosphatase | 2-Amino-4-hydroxy-6-(erythro-1,2,3-trihydroxypropyl)dihydropteridine triphosphate + H2O -> Dihydroneopterin monophosphate + H+ + Diphosphate | cytosol | 3.6.1.67 | k141_28_12 or k141_38_15 or k141_43_9 or k141_45_39 | -
Dihydroneopterin monophosphate dephosphorylase | Dihydroneopterin monophosphate + H2O -> Dihydroneopterin + Phosphate | cytosol | 3.6.1.- | k141_28_12 or k141_38_15 or k141_42_39 or k141_45_39 | -
Dihydroneopterin aldolase reversible | Dihydroneopterin <-> 6-hydroxymethyl dihydropterin + Glycolaldehyde | cytosol | 4.1.2.25 | k141_45_128 | -
6-hydroxymethyl-dihydropterin pyrophosphokinase | 6-hydroxymethyl dihydropterin + ATP -> 6-hydroxymethyl-dihydropterin pyrophosphate + AMP + H+ | cytosol | 2.7.6.3 | k141_45_128 | -
GTP diphosphokinase | ATP + GTP -> AMP + Guanosine 3'-diphosphate 5'-triphosphate + H+ | cytosol | 2.7.6.5 | k141_26_177 or k141_26_205 | -
Guanosine 3'-diphosphate 5'-triphosphate 3'-diphosphatase | Guanosine 3'-diphosphate 5'-triphosphate + H2O -> GTP + Diphosphate | cytosol | 3.1.7.2 | k141_26_205 | -
Guanosine-5'-triphosphate,3'-diphosphate diphosphatase | Guanosine 3'-diphosphate 5'-triphosphate + H2O -> H+ + Phosphate + Guanosine 3',5'-bis(diphosphate) | cytosol | 3.6.1.11, 3.6.1.40 | k141_46_168 | -
Hydroxyethylthiazole kinase | 4-Methyl-5-(2-hydroxyethyl)-thiazole + ATP -> 4-Methyl-5-(2-phosphoethyl)-thiazole + ADP + H+ | cytosol | 2.7.1.50 | k141_26_43 | -
Hydroxymethylpyrimidine kinase (ATP) | 4-Amino-5-hydroxymethyl-2-methylpyrimidine + ATP -> 4-Amino-2-methyl-5-phosphomethylpyrimidine + ADP + H+ | cytosol | 2.7.1.49 | k141_26_41 | -
Phosphomethylpyrimidine kinase | 4-Amino-2-methyl-5-phosphomethylpyrimidine + ATP -> 2-Methyl-4-amino-5-hydroxymethylpyrimidine diphosphate + ADP | cytosol | 2.7.4.7 | k141_20_69 or k141_26_41 | -
Lipoyl-adenylate protein ligase | Lipoyl-AMP -> AMP + Lipoate (protein bound) | cytosol | - | k141_7_4 | -
L threonine kinase | ATP + L-Threonine -> ADP + H+ + L-Threonine O-3-phosphate | cytosol | 2.7.1.177 | k141_25_138 | -
NAD diphosphatase | H2O + NAD+ -> AMP + 2 H+ + NMN | cytosol | 3.6.1.22, 3.6.1.9 | k141_31_228 or k141_7_13 | -
Nicotinamide-nucleotide adenylyltransferase | ATP + H+ + NMN -> NAD+ + Diphosphate | cytosol | 2.7.7.1, 2.7.7.18 | k141_31_165 | -
NAD kinase | ATP + NAD+ -> ADP + H+ + NADP+ | cytosol | 2.7.1.23 | k141_31_186 | -
NAD nucleosidase | H2O + NAD+ -> ADPribose + H+ + Nicotinamide | cytosol | 3.2.2.5, 3.2.2.6, 3.5.1.- | - | -
Nicotinamidase | H2O + Nicotinamide -> Nicotinate + Ammonium | cytosol | 3.5.1.19 | k141_31_132 | -
Nicotinic acid mononucleotide pyrophosphorylase | ATP + H2O + Nicotinate + 5-Phospho-alpha-D-ribose 1-diphosphate -> ADP + Nicotinate D-ribonucleotide + Phosphate + Diphosphate | cytosol | 6.3.4.21 | k141_45_301 | -
NAD synthase (nh3) | ATP + Deamino-NAD+ + Ammonium -> AMP + H+ + NAD+ + Diphosphate | cytosol | 6.3.1.5, 6.3.5.1 | k141_26_219 | -
Naphthoate synthase | O-Succinylbenzoyl-CoA -> CoA + 1,4-Dihydroxy-2-naphthoate | cytosol | 4.1.3.36 | - | -
PDBL_3 | Dihydroxyacetone phosphate + L-Glutamine + D-Ribulose 5-phosphate -> L-Glutamate + 3 H2O + H+ + Phosphate + Pyridoxal 5'-phosphate | cytosol | - | k141_39_91 and k141_39_92 | -
PDBL_4 | Dihydroxyacetone phosphate + L-Glutamine + Alpha-D-Ribose 5-phosphate -> L-Glutamate + 3 H2O + H+ + Phosphate + Pyridoxal 5'-phosphate | cytosol | - | k141_39_91 and k141_39_92 | -
Porphobilinogen synthase | 2 5-Amino-4-oxopentanoate -> 2 H2O + H+ + Porphobilinogen | cytosol | 4.2.1.24 | - | -
Hydroxymethylbilane synthase | H2O + 4 Porphobilinogen -> Hydroxymethylbilane + 4 Ammonium | cytosol | 2.5.1.61, 4.3.1.8 | - | -
Uroporphyrinogen-III synthase | Hydroxymethylbilane -> H2O + Uroporphyrinogen III | cytosol | 4.2.1.75 | - | -
Uroporphyrinogen decarboxylase (uroporphyrinogen III) | 4 H+ + Uroporphyrinogen III -> 4 CO2 + Coproporphyrinogen III | cytosol | 4.1.1.37 | - | -
Coproporphyrinogen oxidase (O2 required) | Coproporphyrinogen III + 2 H+ + O2 -> 2 CO2 + 2 H2O + Protoporphyrinogen IX | cytosol | 1.3.3.3 | k141_46_64 | -
Protoporphyrinogen oxidase (aerobic) | 1.5 O2 + Protoporphyrinogen IX -> 3 H2O + Protoporphyrin | cytosol | 1.3.3.4 | - | -
Ferrochelatase | Fe2+ + Protoporphyrin -> 2 H+ + Protoheme | cytosol | 4.99.1.1 | - | -
Protoporphyrinogen oxidase (anaerobic) | 3 Fumarate + Protoporphyrinogen IX -> Protoporphyrin + 3 Succinate | cytosol | 1.3.3.4 | - | -
Oxygen Independent coproporphyrinogen-III oxidase | 2 S-Adenosyl-L-methionine + Coproporphyrinogen III -> 2 CO2 + 2 5'-Deoxyadenosine + 2 L-Methionine + Protoporphyrinogen IX | cytosol | 1.3.98.3, 1.3.99.22 | k141_46_64 | -
5'-deoxyadenosine nuclosidase | 5'-Deoxyadenosine + H2O -> 5'-deoxyribose + Adenine | cytosol | - | - | -
Riboflavin synthase | 2 6,7-Dimethyl-8-(1-D-ribityl)lumazine -> 4-(1-D-Ribitylamino)-5-aminouracil + Riboflavin C17H20N4O6 | cytosol | 2.5.1.9 | - | -
Riboflavin kinase | ATP + Riboflavin C17H20N4O6 -> ADP + FMN C17H19N4O9P + H+ | cytosol | 2.7.1.26 | k141_45_173 | -
FMN adenylyltransferase | ATP + FMN C17H19N4O9P + H+ -> FAD + Diphosphate | cytosol | 2.7.7.2 | k141_45_173 | -
FMN reductase | FMN C17H19N4O9P + H+ + NADH -> Reduced FMN + NAD+ | cytosol | 1.5.1.-, 1.5.1.36, 1.5.1.39, 1.5.1.41, 1.5.1.42 | k141_7_1 | -
Tyrosine lyase | S-Adenosyl-L-methionine + NADPH + L-Tyrosine -> P-Cresol + 5'-Deoxyadenosine + Dehydroglycine + H+ + L-Methionine + NADP+ | cytosol | 4.1.99.19 | k141_25_63 | -
3-methyl-2-oxobutanoate hydroxymethyltransferase | 3-Methyl-2-oxobutanoate + H2O + 5,10-Methylenetetrahydrofolate -> 2-Dehydropantoate + 5,6,7,8-Tetrahydrofolate | cytosol | 2.1.2.11 | - | -
2-dehydropantoate 2-reductase | 2-Dehydropantoate + H+ + NADPH -> NADP+ + (R)-Pantoate | cytosol | 1.1.1.169 | k141_25_91 or k141_25_92 | -
4-Hydroxy-L-threonine kinase | 4-Hydroxy-L-threonine + ATP -> ADP + H+ + O-Phospho-4-hydroxy-L-threonine | cytosol | 2.7.1 | - | -
4-Hydroxy-L-threonine synthase | H2O + O-Phospho-4-hydroxy-L-threonine -> 4-Hydroxy-L-threonine + Phosphate | cytosol | 4.2.3.1 | k141_31_169 | -
Pyridoxine 5-phosphate phosphatase | H2O + Pyridoxine 5'-phosphate -> Phosphate + Pyridoxine | cytosol | 3.1.3.74 | - | -
Pyridoxine kinase | ATP + Pyridoxine -> ADP + H+ + Pyridoxine 5'-phosphate | cytosol | 2.7.1.35 | k141_20_69 | -

Genes: k141_31_169, k141_25_101, k141_25_139, k141_46_112, k141_46_23, k141_31_168, k141_45_122, k141_28_2, k141_25_179, k141_46_64, k141_31_131, k141_45_129, k141_45_141, k141_45_142, k141_26_120, k141_45_153, k141_45_128, k141_26_194, k141_26_127, k141_46_142, k141_28_12, k141_38_15, k141_42_39, k141_45_39, k141_43_9, k141_46_141, k141_25_91, k141_25_92, k141_26_16, k141_45_17, k141_26_129, k141_45_173, k141_7_1, k141_25_120, k141_26_177, k141_26_205, k141_45_353, k141_26_20, k141_45_130, k141_46_168, k141_26_43, k141_26_41, k141_7_4, k141_25_138, k141_26_17, k141_46_147, k141_45_260, k141_31_228, k141_7_13, k141_31_186, k141_26_219, k141_45_301, k141_31_165, k141_31_132, k141_25_28, k141_24_18, k141_39_91, k141_39_92, k141_26_97, k141_45_222, k141_26_217, k141_20_69, k141_45_49, k141_45_48, k141_45_303, k141_45_299, k141_25_62, k141_25_63, k141_46_101

Subsystem: Cofactor and Prosthetic Group Biosynthesis